aliphatic glucosinolate biosynthesis, side chain elongation cycle in an organism or community that the file does not name
Subsystem of filtered-Reactions.tbl (DriesClose/Validation-PaRMMoSaHN), a genome-scale metabolic model of an organism or community that the file does not name. It holds 3 reactions and 1 gene.

1. (2R,3S)-3-methylmalate:NAD+ oxidoreductase, EC 1.1.1.85
   NAD + D-erythro-3-Methylmalate → CO2 + NADH + 2-Oxobutyrate  (cytosol)
   Genes: BPNJPA_09135

2. 3-Isopropylmalate:NAD+ oxidoreductase, EC 1.1.1.85
   NAD + 3-Isopropylmalate ⇌ H+ + NADH + 2-isopropyl-3-oxosuccinate  (cytosol)
   Genes: BPNJPA_09135

3. 3-isopropylmalate dehydrogenase, EC 1.1.1.85
   NAD + 3-Isopropylmalate → CO2 + NADH + 4MOP  (cytosol)
   Genes: BPNJPA_09135